# Cardiolipin Biosynthesis CL(18:1(9Z)/20:2(11Z,14Z)/20:2(11Z,14Z)/20:2(11Z,14Z)) (SMP0215246)

Organism: Homo sapiens
Category: Metabolite Pathway / Metabolic

## Summary
Cardiolipin (CL) is an important component of the inner mitochondrial membrane where it constitutes about 20% of the total lipid composition. It is essential for the optimal function of numerous enzymes that are involved in mitochondrial energy metabolism (Wikipedia). Cardiolipin biosynthesis occurs mainly in the mitochondria, but there also exists an alternative synthesis route for CDP-diacylglycerol that takes place in the endoplasmic reticulum. This second route may supplement this pathway. All membrane-localized enzymes are coloured dark green in the image. First, dihydroxyacetone phosphate (or glycerone phosphate) from glycolysis is used by the cytosolic enzyme glycerol-3-phosphate dehydrogenase [NAD(+)] to synthesize sn-glycerol 3-phosphate. Second, the mitochondrial outer membrane enzyme glycerol-3-phosphate acyltransferase esterifies an acyl-group to the sn-1 position of sn-glycerol 3-phosphate to form 1-acyl-sn-glycerol 3-phosphate (lysophosphatidic acid or LPA). Third, the enzyme 1-acyl-sn-glycerol-3-phosphate acyltransferase converts LPA into phosphatidic acid (PA or 1,2-diacyl-sn-glycerol 3-phosphate) by esterifying an acyl-group to the sn-2 position of the glycerol backbone. PA is then transferred to the inner mitochondrial membrane to continue cardiolipin synthesis. Fourth, magnesium-dependent phosphatidate cytidylyltransferase catalyzes the conversion of PA into CDP-diacylglycerol. Fifth, CDP-diacylglycerol--glycerol-3-phosphate 3-phosphatidyltransferase synthesizes phosphatidylglycerophosphate (PGP). Sixth, phosphatidylglycerophosphatase and protein-tyrosine phosphatase dephosphorylates PGP to form phosphatidylglycerol (PG). Last, cardiolipin synthase catalyzes the synthesis of cardiolipin by transferring a phosphatidyl group from a second CDP-diacylglycerol to PG. It requires a divalent metal cation cofactor.

## Reactions among these elements
1. Dihydroxyacetone phosphate + NADH => Glycerol 3-phosphate + NAD; enzyme: Glycerol-3-phosphate dehydrogenase [NAD(+)], cytoplasmic (GPD1)
2. Oleoyl-CoA + Glycerol 3-phosphate => Coenzyme A + LysoPA(18:1(9Z)/0:0); enzyme: Glycerol-3-phosphate acyltransferase (GPAM), glycerol-3-phosphate acyltransferase
3. LysoPA(18:1(9Z)/0:0) + Eicosadienoyl-CoA => Coenzyme A + PA(18:1(9Z)/20:2(11Z,14Z)); enzyme: 1-Acyl-sn-glycerol-3-phosphate acyltransferase epsilon

## Proteins
Glycerol-3-phosphate dehydrogenase [NAD(+)], cytoplasmic (GPD1, P21695); 1-Acyl-sn-glycerol-3-phosphate acyltransferase epsilon (AGPAT5, Q9NUQ2); Phosphatidate cytidylyltransferase 2 (CDS2, O95674); CDP-diacylglycerol--glycerol-3-phosphate 3-phosphatidyltransferase, mitochondrial (PGS1, Q32NB8); Phosphatidylglycerophosphatase and protein-tyrosine phosphatase 1 (PTPMT1, Q8WUK0); Cardiolipin synthase (CRLS1, Q9UJA2); Glycerol-3-phosphate acyltransferase

## Genes in the diagram
GPAM

## Metabolites
Coenzyme A; Cytidine monophosphate; Cytidine triphosphate; Dihydroxyacetone phosphate; Eicosadienoyl-CoA; Glycerol 3-phosphate; Hydrogen Ion; LysoPA(18:1(9Z)/0:0); NAD; NADH; Oleoyl-CoA; PA(18:1(9Z)/20:2(11Z,14Z)); PG(16:0/16:0); Phosphate; Pyrophosphate; Water

## References
PMID 16678169, PMID 21173190, PMID 22409430, PMID 18238778, PMID 24549054, PMID 7772607, PMID 14702039, PMID 17974005